Aromatic Compound degradation in an organism or community that the file does not name
Subsystem of SRR9206445.asm1 (Gibbons-Lab/2021_microbiome_course_data), a genome-scale metabolic model of an organism or community that the file does not name. It holds 7 reactions and 4 genes.
The model file names no subsystems; reactions are grouped by the subsystem or pathway that their identifiers have in BiGG, VMH, KEGG or MetaCyc, so a group may be only a fragment of its pathway.

reaction | equation | compartment | EC | gene rule | PMID
Benzoate CoA ligase | ATP + Benzoate + CoA + 4 H+ -> AMP + Benzoyl-CoA + Diphosphate | cytosol | 6.2.1.25 | k141_47_41 | -
Benzoylsuccinyl-CoA thiolase | CoA + 4 H+ + O-Succinylbenzoyl-CoA <-> Benzoyl-CoA + Succinyl-CoA | cytosol | - | - | -
Succinyl:benzoate CoA transferase | Benzoate + 4 H+ + Succinyl-CoA <-> Benzoyl-CoA + Succinate | cytosol | - | k141_114_34 | -
Succinyl:4-hydroxybenzoate CoA transferase | 4-Hydroxybenzoate + Succinyl-CoA <-> 4 hydroxybenoyl CoA + Succinate | cytosol | - | k141_114_34 | -
4-hydroxybenzoate--coenzyme A ligase | 4-Hydroxybenzoate + ATP + CoA -> 4 hydroxybenoyl CoA + AMP + Diphosphate | cytosol | 6.2.1.27 | k141_47_41 | -
Benzylsuccinate synthase | Fumarate + Toluene <-> Benzylsuccinate | cytosol | 4.1.99.11 | k141_137_18 | -
2-[hydroxy(phenyl)methyl]-succinyl-CoA dehydrogenase | (Hydroxymethylphenyl)succinyl-CoA + NAD+ <-> H+ + NADH + O-Succinylbenzoyl-CoA | cytosol | - | k141_92_36 | -